One subsystem of Path2Models BMID000000141721, a genome-scale metabolic model of Thermoanaerobacter sp. (strain X513): 2 reactions and 4 genes.
The model assigns no subsystems; reactions are grouped by the KEGG pathway of their KEGG reaction, so a group may be only a fragment of its pathway. Arrows are two-way because the pipeline did not curate directions.

- H2O + UDP-D-glucose(2-) + 2 NAD(+) ⇌ 3 H(+) + 2 NADH(2-) + UDP-alpha-D-glucuronate(3-) in the intracellular. UDP-glucose:NAD+ 6-oxidoreductase (EC 1.1.1.22), encoded by Thet_0655 or MetaCyc_GHR1_683_MONOMER. KEGG R00286.
- ascorbate + Protein N(pi)-phospho-L-histidine ⇌ Protein histidine + L-ascorbate-6-phosphate in the intracellular. R07671 (EC 2.7.1.69), encoded by Thet_0279 or Thet_0280. KEGG R07671.

Subsystem: Ascorbate and aldarate metabolism